Reactions with no subsystem in Enterococcus faecalis ERV93
Subsystem of AGORA2 Enterococcus faecalis ERV93, a genome-scale metabolic model of Enterococcus faecalis ERV93, version 2.01. It holds 16 reactions and 19 genes.

reaction | equation | compartment | EC | gene rule | PMID
ATP synthase (four protons for one ATP) | ADP [cytosol] + 4 proton [extracellular space] + hydrogenphosphate [cytosol] => ATP [cytosol] + Water [cytosol] + 3 proton [cytosol] | several | 3.6.3.14 | HMPREF1343_RS11695 and HMPREF1343_RS11705 and unknown gene and HMPREF1343_RS11690 and (HMPREF1343_RS11710 or WP_002356559.1) and unknown gene and HMPREF1343_RS11700 and unknown genes | -
cytochrome oxidase bd (ubiquinol-8: 2 protons) | 2 proton [cytosol] + 0.5 O2 [cytosol] + Ubiquinol-8 [cytosol] => Water [cytosol] + 2 proton [extracellular space] + Ubiquinone-8 [cytosol] | several | 1.10.3.14 | 1134800.3.847.peg or 1134800.3.848.peg | -
Fe2 NAD oxidoreductase | 2 Fe2+ + proton + Nicotinamide adenine dinucleotide <=> 2 Fe3+ + Nicotinamide adenine dinucleotide - reduced | cytosol | - | HMPREF1343_RS15165 or HMPREF1343_RS05300 | -
bio1 | 0.0079397 10-Formyltetrahydrofolate + 0.0079397 2-Demethylmenaquinone 8 + 0.0079397 5-Methyltetrahydrofolate + 0.0079397 acyl carrier protein + 0.0018061 Peptidoglycan polymer (n subunits) + 0.0079397 Adenosylcobalamin + 0.0018061 Anteisoheptadecanoyllipoteichoic acid (n=24), linked, unsubstituted + 0.0018061 Anteisoheptadecanoyllipoteichoic acid (n=24), linked, N-acetyl-D-glucosamine + 0.0018061 Anteisoheptadecanoyllipoteichoic acid (n=24), linked, D-alanine substituted + 0.0018061 Anteisoheptadecanoyllipoteichoic acid (n=24), linked, glucose substituted + 0.26756 L-alanine + 0.0079397 S-Adenosyl-L-methionine + 0.1934 L-arginine + 0.14833 L-asparagine + 0.14833 L-aspartate + 41.2914 ATP + 0.0079397 calcium(2+) + 0.0079397 Chloride + 0.0085871 cardiolipin (tetraoctadecanoyl, n-C18:0) + 0.0085871 cardiolipin (14-methyl-hexadecanoyl, anteiso-C17) + 0.0085871 cardiolipin (15-methyl-hexadecanoyl, iso-C17) + 0.0079397 Coenzyme A + 0.0079397 Co2+ + 0.026124 CTP + 0.0079397 Cu2+ + 0.056954 L-cysteine + 0.016852 dATP + 0.010025 dCTP + 0.010025 dGTP + DNA replication + 0.016852 dTTP + 0.0079397 Flavin adenine dinucleotide oxidized + 0.0079397 Fe2+ + 0.0079397 Fe3+ + 0.261 L-glutamine + 0.261 L-glutamate + 0.40933 Glycine + 0.0018061 glycerol teichoic acid (n=45), linked, unsubstituted + 0.0018061 glycerol teichoic acid (n=45), linked, D-ala substituted + 0.0018061 glycerol teichoic acid (n=45), linked, glucose substituted + 0.0079397 Reduced glutathione + 0.042403 GTP + 41.257 proton + 0.081948 L-histidine + 0.0018061 Isoheptadecanoyllipoteichoic acid (n=24), linked, unsubstituted + 0.0018061 Isoheptadecanoyllipoteichoic acid (n=24), linked, N-acetyl-D-glucosamine + 0.0018061 Isoheptadecanoyllipoteichoic acid (n=24), linked, D-alanine substituted + 0.0018061 Isoheptadecanoyllipoteichoic acid (n=24), linked, glucose substituted + 0.27043 L-isoleucine + 0.0079397 potassium + 0.34746 L-leucine + 0.3237 L-lysine + 0.1135 L-methionine + 0.0079397 magnesium + 0.0079397 Mn2+ + 0.0079397 Menaquinone 8 + 0.0079397 Nicotinamide adenine dinucleotide + 0.0079397 Nicotinamide adenine dinucleotide phosphate + 0.0085871 phosphatidylethanolamine (dioctadecanoyl, n-C18:0) + 0.0085871 Phosphatidylethanolamine (14-methyl-hexadecanoyl, anteiso-C17) + 0.0085871 Phosphatidylethanolamine (15-methyl-hexadecanoyl, iso-C17) + 0.0085871 Phosphatidylglycerol (dioctadecanoyl, n-C18:0) + 0.0085871 Phosphatidylglycerol (14-methyl-hexadecanoyl, anteiso-C17) + 0.0085871 Phosphatidylglycerol (15-methyl-hexadecanoyl, iso-C17) + 0.17619 L-phenylalanine + 0.0079397 Protoheme + 0.16103 L-proline + Protein biosynthesis + 0.0079397 Putrescine + 0.0079397 Pyridoxal 5-phosphate + 0.0079397 Ubiquinone-8 + 0.0079397 Riboflavin + RNA transcription + 0.21675 L-serine + 0.0079397 Siroheme + 0.0079397 sulfate + 0.0079397 Spermidine + 0.0018061 Stearoyllipoteichoic acid (n=24), linked, unsubstituted + 0.0018061 Stearoyllipoteichoic acid (n=24), linked, N-acetyl-D-glucosamine + 0.0018061 Stearoyllipoteichoic acid (n=24), linked, D-alanine substituted + 0.0018061 Stearoyllipoteichoic acid (n=24), linked, glucose substituted + 0.0018061 minor teichoic acid (acetylgalactosamine glucose phosphate, n=30) + 0.0079397 5,6,7,8-Tetrahydrofolate + 0.0079397 Thiamine diphosphate + 0.18684 L-threonine + 0.054496 L-tryptophan + 0.11104 L-tyrosine + 0.0018061 Undecaprenyl diphosphate + 0.028225 UTP + 0.30772 L-valine + 0.0079397 Zinc => 0.0072242 Peptidoglycan polymer (n-1 subunits) + 41.257 ADP + 0.0079397 apoprotein + Produced biomass + 0.0079397 Cobinamide + 0.0079397 5,6-Dimethylbenzimidazole + 45.354 Water + 41.2491 hydrogenphosphate + 0.1849 Diphosphate | cytosol | - | - | -
flavin reductase (NAD) | proton + Nicotinamide adenine dinucleotide - reduced + Riboflavin => Nicotinamide adenine dinucleotide + Reduced riboflavin | cytosol | 1.5.1.36, 1.5.1.41 | HMPREF1343_RS13375 | -
frdo | Reduced ferredoxin + Nicotinamide adenine dinucleotide phosphate => Oxidized ferredoxin + proton + Nicotinamide adenine dinucleotide phosphate - reduced | cytosol | 1.18.1.2 | WP_002415843.1 | -
hydrogenase (ubiquinone-8: 2 protons) | Hydrogen [cytosol] + 2 proton [cytosol] + Ubiquinone-8 [cytosol] => 2 proton [extracellular space] + Ubiquinol-8 [cytosol] | several | 1.12.99.6 | (WP_002356974.1 or HMPREF1343_RS08290) and unknown genes | -
NADH dehydrogenase (ubiquinone-8 ) | proton + Nicotinamide adenine dinucleotide - reduced + Ubiquinone-8 => Nicotinamide adenine dinucleotide + Ubiquinol-8 | cytosol | 1.6.5.3 | HMPREF1343_RS08260 or WP_002360017.1 or WP_002354747.1 or HMPREF1343_RS17435 | -
NADH dehydrogenase (ubiquinone-8 & 3.5 protons) | 4.5 proton [cytosol] + Nicotinamide adenine dinucleotide - reduced [cytosol] + Ubiquinone-8 [cytosol] => 3.5 proton [extracellular space] + Nicotinamide adenine dinucleotide [cytosol] + Ubiquinol-8 [cytosol] | several | 1.6.5.3 | WP_002361833.1 | -
cytochrome oxidase bd (menaquinol-8: 2 protons) | 2 proton [cytosol] + Menaquinol 8 [cytosol] + 0.5 O2 [cytosol] => Water [cytosol] + 2 proton [extracellular space] + Menaquinone 8 [cytosol] | several | 1.10.3.12 | 1134800.3.847.peg or 1134800.3.848.peg | -
NADH dehydrogenase (menaquinone-8 & 0 protons) | proton + Menaquinone 8 + Nicotinamide adenine dinucleotide - reduced => Menaquinol 8 + Nicotinamide adenine dinucleotide | cytosol | 1.6.5.3 | WP_002360017.1 or WP_002354747.1 or HMPREF1343_RS17435 or HMPREF1343_RS08260 | -
Trimethylamine N-oxide reductase (menaquinol 8) | proton + Menaquinol 8 + Trimethylamine N-oxide => Water + Menaquinone 8 + trimethylamine | cytosol | 1.6.6.9 | - | -
NADH dehydrogenase (menaquinone-8 & 2 protons) | 3 proton [cytosol] + Menaquinone 8 [cytosol] + Nicotinamide adenine dinucleotide - reduced [cytosol] => 2 proton [extracellular space] + Menaquinol 8 [cytosol] + Nicotinamide adenine dinucleotide [cytosol] | several | 1.6.5.3 | WP_002361833.1 | -
NADH dehydrogenase (demethylmenaquinone-8 & 2.8 protons) | 2-Demethylmenaquinone 8 [cytosol] + 3.8 proton [cytosol] + Nicotinamide adenine dinucleotide - reduced [cytosol] => 2-Demethylmenaquinol 8 [cytosol] + 2.8 proton [extracellular space] + Nicotinamide adenine dinucleotide [cytosol] | several | 1.6.5.3 | WP_002361833.1 | -
Trimethylamine N-oxide reductase (demethylmenaquinol 8) | 2-Demethylmenaquinol 8 + proton + Trimethylamine N-oxide => 2-Demethylmenaquinone 8 + Water + trimethylamine | cytosol | 1.6.6.9 | - | -
NADH dehydrogenase (demethylmenaquinone-8 & 0 protons) | 2-Demethylmenaquinone 8 + proton + Nicotinamide adenine dinucleotide - reduced => 2-Demethylmenaquinol 8 + Nicotinamide adenine dinucleotide | cytosol | 1.6.5.3 | WP_002354747.1 or WP_002360017.1 or HMPREF1343_RS17435 or HMPREF1343_RS08260 | -